bin_155 (David-Lee86/min-com-choc): fatty acid biosynthesis initiation (type I)
Organism: an organism or community that the file does not name
3 reactions and 30 genes.

1. Acetyl-CoA:carbon-dioxide ligase (ADP-forming) (ACETYL-COA-CARBOXYLTRANSFER-RXN)
   ATP + acetyl-CoA + hydrogencarbonate -> ADP + phosphate + malonyl-CoA + H+  (cytosol)
   Genes: (bin_155_contig1012_4014_4442_+) or (bin_155_contig1012_4563_4757_+) or (bin_155_contig660_178_366_+) or (bin_155_contig1012_2267_2584_+) or (bin_155_contig1012_2801_3193_+) or (bin_155_contig1012_1532_1807_+) or (bin_155_contig660_675_935_+) or (bin_155_contig1012_4832_5002_+)

2. fatty acid synthase (RXN66-613)
   malonyl-CoA + an acetyl-[acp domain within a fatty acid synthase] + H+ -> an acetoacetyl-[acp domain within a fatty acid synthase] + coenzyme A + CO2  (cytosol)
   Genes: (bin_155_contig69_5230_5382_-) or (bin_155_contig1060_30_173_-) or (bin_155_contig34_1855_2856_+) or (bin_155_contig88_2933_3529_+) or (bin_155_contig88_2631_2924_+) or (bin_155_contig1060_2383_2673_-) or (bin_155_contig1060_1718_1999_-) or (bin_155_contig1060_2077_2316_-) or (bin_155_contig16_2480_2833_-) or (bin_155_contig1060_3406_3561_-) or (bin_155_contig1060_3585_4193_-) or (bin_155_contig1060_310_582_-) or (bin_155_contig994_2386_2694_-) or (bin_155_contig994_1082_1555_-) or (bin_155_contig994_2838_3320_-) or (bin_155_contig1060_919_1503_-) or (bin_155_contig994_1909_2229_-) or (bin_155_contig994_529_1101_-) or (bin_155_contig1060_1564_1758_-) or (bin_155_contig994_1539_1862_-) or (bin_155_contig1060_2837_3346_-) or (bin_155_contig994_24_560_-)

3. fatty acid synthase (RXN66-610)
   a holo-[acyl carrier protein] domain within a fatty acid synthase + acetyl-CoA -> an acetyl-[acp domain within a fatty acid synthase] + coenzyme A  (cytosol)
   Genes: (bin_155_contig69_5230_5382_-) or (bin_155_contig1060_30_173_-) or (bin_155_contig34_1855_2856_+) or (bin_155_contig88_2933_3529_+) or (bin_155_contig88_2631_2924_+) or (bin_155_contig1060_2383_2673_-) or (bin_155_contig1060_1718_1999_-) or (bin_155_contig1060_2077_2316_-) or (bin_155_contig16_2480_2833_-) or (bin_155_contig1060_3406_3561_-) or (bin_155_contig1060_3585_4193_-) or (bin_155_contig1060_310_582_-) or (bin_155_contig994_2386_2694_-) or (bin_155_contig994_1082_1555_-) or (bin_155_contig994_2838_3320_-) or (bin_155_contig1060_919_1503_-) or (bin_155_contig994_1909_2229_-) or (bin_155_contig994_529_1101_-) or (bin_155_contig1060_1564_1758_-) or (bin_155_contig994_1539_1862_-) or (bin_155_contig1060_2837_3346_-) or (bin_155_contig994_24_560_-)